KBase model GCF_000226315.1: Glycerolipid metabolism
Organism: Micavibrio aeruginosavorus ARL-13
3 reactions and 3 genes.
The model file names no subsystems; reactions are grouped by the subsystem or pathway that their identifiers have in BiGG, VMH, KEGG or MetaCyc, so a group may be only a fragment of its pathway.

- ATP + Glycerol ⇌ ADP + H+ + Glycerol-3-phosphate in the cytosol. ATP:glycerol 3-phosphotransferase (EC 2.7.1.30), encoded by MICA_RS02840. KEGG R00847.
- NAD + Glycerol ⇌ NADH + H+ + D-Glyceraldehyde in the cytosol. Glycerol:NAD+ oxidoreductase (EC 1.1.1.-, 1.1.1.1, 1.1.1.21), encoded by MICA_RS10455. KEGG R01036.
- H2O + NAD + D-Glyceraldehyde → NADH + 2 H+ + Glycerate in the cytosol. D-Glyceraldehyde:NAD+ oxidoreductase (EC 1.2.1.3), encoded by MICA_RS06970. KEGG R01752.